Glycerophospholipid metabolism in Burkholderia gladioli
Subsystem of KBase model GCF_000959725.1, a genome-scale metabolic model of Burkholderia gladioli. It holds 154 reactions and 20 genes.
The model file names no subsystems; reactions are grouped by the subsystem or pathway that their identifiers have in BiGG, VMH, KEGG or MetaCyc, so a group may be only a fragment of its pathway.

reaction | equation | compartment | EC | gene rule | PMID
diacylglycerol kinase (n-C14:1) | ATP + 1,2-Diacyl-sn-glycerol ditetradec-7-enoyl <=> ADP + 1,2-ditetradec-7-enoyl-sn-glycerol 3-phosphate | cytosol | 2.7.1.107 | BM43_RS18865 | -
CDP-diacylglycerol synthetase (n-C14:1) | CTP + 1,2-ditetradec-7-enoyl-sn-glycerol 3-phosphate <=> PPi + H+ + CDP-1,2-ditetradec-7-enoylglycerol | cytosol | 2.7.7.41 | BM43_RS35850 | -
CDP-Diacylglycerol pyrophostatase (n-C14:1) | H2O + CDP-1,2-ditetradec-7-enoylglycerol => CMP + H+ + 1,2-ditetradec-7-enoyl-sn-glycerol 3-phosphate | cytosol | 3.6.1.26 | BM43_RS29480 | -
Phospholipase A2 (phosphatidate, n-C14:1) (periplasm) | H2O + 1,2-ditetradec-7-enoyl-sn-glycerol 3-phosphate => H+ + tetradecenoate + 1-tetradec-7-enoyl-sn-glycerol 3-phosphate | cytosol | 3.1.1.4 | BM43_RS34430 | -
Lysophospholipase L1 (2-acylglycerophosphoglycerol, n-C14:1) (periplasm) | H2O + 1-Acyl-sn-glycero-3-phosphoglycerol tetradec-7-enoyl <=> H+ + Glycerophosphoglycerol + tetradecenoate | cytosol | 3.1.1.5 | BM43_RS28450 | -
Glycerophosphodiester phosphodiesterase (Glycerophosphoglycerol) | H2O + Glycerophosphoglycerol => H+ + Glycerol-3-phosphate + Glycerol | cytosol | 3.1.4.46 | BM43_RS25440 and BM43_RS08520 | -
Lysophospholipase L2 (2-acylglycerophosphotidate, n-C12:0) | H2O + 2-dodecanoyl-sn-glycerol 3-phosphate <=> 2 H+ + Glycerol-3-phosphate + ddca | cytosol | 3.1.1.5 | BM43_RS28450 | -
Lysophospholipase L1 (2-acylglycerophosphotidate, n-C12:0) (periplasm) | H2O + 1-dodecanoyl-sn-glycerol 3-phosphate <=> H+ + Glycerol-3-phosphate + ddca | cytosol | 3.1.1.5 | BM43_RS28450 | -
Lysophospholipase L2 (2-acylglycerophosphotidate, n-C18:1) | H2O + 2-octadec-11-enoyl-sn-glycerol 3-phosphate <=> 2 H+ + Glycerol-3-phosphate + octadecenoate | cytosol | 3.1.1.5 | BM43_RS28450 | -
Lysophospholipase L1 (2-acylglycerophosphotidate, n-C18:1) (periplasm) | H2O + 1-octadec-11-enoyl-sn-glycerol 3-phosphate <=> 2 H+ + Glycerol-3-phosphate + octadecenoate | cytosol | 3.1.1.5 | BM43_RS28450 | -
sn-Glycerol-3-phosphate:NADP+ 2-oxidoreductase | NADP + Glycerol-3-phosphate <=> NADPH + H+ + Glycerone-phosphate | cytosol | 1.1.1.94 | BM43_RS21985 | -
sn-Glycerol-3-phosphate:NAD+ 2-oxidoreductase | NAD + Glycerol-3-phosphate <=> NADH + H+ + Glycerone-phosphate | cytosol | 1.1.1.8, 1.1.1.94 | BM43_RS21985 | -
sn-Glycerol-3-phosphate:(acceptor) 2-oxidoreductase | FAD + H+ + Glycerol-3-phosphate <=> Glycerone-phosphate + FADH2 | cytosol | 1.1.5.3, 1.1.99.5 | BM43_RS21220 | -
Lysophospholipase L1 (2-acylglycerophosphotidate, n-C16:0) (periplasm) | H2O + 1-hexadecanoyl-sn-glycerol 3-phosphate <=> 2 H+ + Glycerol-3-phosphate + Palmitate | cytosol | 3.1.1.5 | BM43_RS28450 | -
glycerol-3-phosphate acyltransferase (C18:0) | H+ + Glycerol-3-phosphate + Octadecanoyl-ACP => ACP + 1-octadecanoyl-sn-glycerol 3-phosphate | cytosol | 2.3.1.15 | BM43_RS20575 and BM43_RS28780 | -
Lysophospholipase L1 (2-acylglycerophosphotidate, n-C18:0) (periplasm) | H2O + 1-octadecanoyl-sn-glycerol 3-phosphate <=> H+ + Glycerol-3-phosphate + ocdca | cytosol | 3.1.1.5 | BM43_RS28450 | -
Phosphatidylglycerol synthase (n-C16:0) | Glycerol-3-phosphate + CDP-1,2-dihexadecanoylglycerol <=> CMP + Phosphatidylglycerophosphate dihexadecanoyl | cytosol | 2.7.8.5 | BM43_RS28900 and BM43_RS05580 | -
phosphatidylglycerol phosphate phosphatase (n-C16:0) | H2O + Phosphatidylglycerophosphate dihexadecanoyl => Phosphate + H+ + Phosphatidylglycerol dihexadecanoyl | cytosol | 3.1.3.27 | BM43_RS26475 | -
Phospholipase A2 (phosphatidylglycerol, n-C16:0) (periplasm) | H2O + Phosphatidylglycerol dihexadecanoyl <=> H+ + Palmitate + 1-Acyl-sn-glycero-3-phosphoglycerol hexadecanoyl | cytosol | 3.1.1.4 | BM43_RS34430 | -
Phospholipase A1 (phosphatidate, n-C16:0) (periplasm) | H2O + 1,2-dihexadecanoyl-sn-glycerol 3-phosphate <=> H+ + Palmitate + 2-hexadecanoyl-sn-glycerol 3-phosphate | cytosol | 3.1.1.32 | BM43_RS34430 | -
Lysophospholipase L2 (2-acylglycerophosphoethanolamine, n-C16:0) | H2O + 2-Acyl-sn-glycero-3-phosphoethanolamine (n-C16:0) <=> H+ + Palmitate + Glycerophosphoethanolamine | cytosol | 3.1.1.5 | BM43_RS28450 | -
Phospholipase A2 (phosphatidylethanolamine, n-C16:0) (periplasm) | H2O + phosphatidylethanolamine dihexadecanoyl <=> H+ + Palmitate + 1-Acyl-sn-glycero-3-phosphoethanolamine hexadecanoyl | cytosol | 3.1.1.4 | BM43_RS34430 | -
Phospholipase A1 (phosphatidylethanolamine, n-C16:0) (periplasm) | H2O + phosphatidylethanolamine dihexadecanoyl <=> H+ + Palmitate + 2-Acyl-sn-glycero-3-phosphoethanolamine (n-C16:0) | cytosol | 3.1.1.32 | BM43_RS34430 | -
Lysophospholipase L2 (2-acylglycerophosphotidate, n-C16:0) | H2O + 2-hexadecanoyl-sn-glycerol 3-phosphate <=> 2 H+ + Glycerol-3-phosphate + Palmitate | cytosol | 3.1.1.5 | BM43_RS28450 | -
Phosphatidylglycerol synthase (n-C18:1) | Glycerol-3-phosphate + CDP-1,2-dioctadec-11-enoylglycerol <=> CMP + Phosphatidylglycerophosphate dioctadec-11-enoyl | cytosol | 2.7.8.5 | BM43_RS28900 and BM43_RS05580 | -
phosphatidylglycerol phosphate phosphatase (n-C18:1) | H2O + Phosphatidylglycerophosphate dioctadec-11-enoyl => Phosphate + H+ + Phosphatidylglycerol dioctadec-11-enoyl | cytosol | 3.1.3.27 | BM43_RS26475 | -
Phospholipase A1 (phosphatidylglycerol, n-C18:1) (periplasm) | H2O + Phosphatidylglycerol dioctadec-11-enoyl <=> H+ + octadecenoate + 2-Acyl-sn-glycero-3-phosphoglycerol octadec-11-enoyl | cytosol | 3.1.1.32 | BM43_RS34430 | -
Phospholipase A1 (phosphatidate, n-C18:1) (periplasm) | H2O + 1,2-dioctadec-11-enoyl-sn-glycerol 3-phosphate <=> H+ + octadecenoate + 2-octadec-11-enoyl-sn-glycerol 3-phosphate | cytosol | 3.1.1.32 | BM43_RS34430 | -
Lysophospholipase L1 (2-acylglycerophosphoethanolamine, n-C18:1) (periplasm) | H2O + L-2-Lysophosphatidylethanolamine <=> H+ + Glycerophosphoethanolamine + octadecenoate | cytosol | 3.1.1.5 | BM43_RS28450 | -
Lysophospholipase L1 (2-acylglycerophosphoethanolamine, n-C16:1) (periplasm) | H2O + 1-Acyl-sn-glycero-3-phosphoethanolamine hexadec-9-enoyl <=> H+ + Glycerophosphoethanolamine + hexadecenoate | cytosol | 3.1.1.5 | BM43_RS28450 | -
Lysophospholipase L2 (2-acylglycerophosphoethanolamine, n-C12:0) | H2O + 2-Acyl-sn-glycero-3-phosphoethanolamine dodecanoyl <=> H+ + Glycerophosphoethanolamine + ddca | cytosol | 3.1.1.5 | BM43_RS28450 | -
Lysophospholipase L2 (2-acylglycerophosphoethanolamine, n-C18:1) | H2O + 2-Acyl-sn-glycero-3-phosphoethanolamine octadec-11-enoyl <=> H+ + Glycerophosphoethanolamine + octadecenoate | cytosol | 3.1.1.5 | BM43_RS28450 | -
Lysophospholipase L2 (2-acylglycerophosphoethanolamine, n-C14:0) | H2O + 2-Acyl-sn-glycero-3-phosphoethanolamine tetradecanoyl <=> H+ + Glycerophosphoethanolamine + Myristic acid | cytosol | 3.1.1.5 | BM43_RS28450 | -
Lysophospholipase L2 (2-acylglycerophosphoethanolamine, n-C18:0) | H2O + 2-Acyl-sn-glycero-3-phosphoethanolamine (n-C18:0) <=> H+ + Glycerophosphoethanolamine + ocdca | cytosol | 3.1.1.5 | BM43_RS28450 | -
Lysophospholipase L1 (2-acylglycerophosphoethanolamine, n-C14:0) (periplasm) | H2O + 1-Acyl-sn-glycero-3-phosphoethanolamine tetradecanoyl <=> H+ + Glycerophosphoethanolamine + Myristic acid | cytosol | 3.1.1.5 | BM43_RS28450 | -
Lysophospholipase L1 (2-acylglycerophosphoethanolamine, n-C12:0) (periplasm) | H2O + 1-Acyl-sn-glycero-3-phosphoethanolamine dodecanoyl <=> H+ + Glycerophosphoethanolamine + ddca | cytosol | 3.1.1.5 | BM43_RS28450 | -
sn-Glycero-3-phosphoethanolamine glycerophosphohydrolase | H2O + Glycerophosphoethanolamine => H+ + Glycerol-3-phosphate + Aminoethanol | cytosol | 3.1.4.2, 3.1.4.46 | BM43_RS25440 and BM43_RS08520 | -
Lysophospholipase L2 (2-acylglycerophosphotidate, n-C18:0) | H2O + 2-octadecanoyl-sn-glycerol 3-phosphate <=> 2 H+ + Glycerol-3-phosphate + ocdca | cytosol | 3.1.1.5 | BM43_RS28450 | -
Lysophospholipase L2 (2-acylglycerophosphotidate, n-C16:1) | H2O + 2-hexadec-9-enoyl-sn-glycerol 3-phosphate <=> 2 H+ + Glycerol-3-phosphate + hexadecenoate | cytosol | 3.1.1.5 | BM43_RS28450 | -
glycerol-3-phosphate acyltransferase (C12:0) | Glycerol-3-phosphate + Dodecanoyl-ACP => ACP + 1-dodecanoyl-sn-glycerol 3-phosphate | cytosol | 2.3.1.15 | BM43_RS20575 and BM43_RS28780 | -
1-tetradecanoyl-sn-glycerol 3-phosphate O-acyltransferase (n-C12:0) | H+ + Dodecanoyl-ACP + 1-dodecanoyl-sn-glycerol 3-phosphate => ACP + 1,2-didodecanoyl-sn-glycerol 3-phosphate | cytosol | 2.3.1.51 | BM43_RS27535 | -
CDP-diacylglycerol synthetase (n-C12:0) | CTP + 1,2-didodecanoyl-sn-glycerol 3-phosphate <=> PPi + H+ + CDP-1,2-didodecanoylglycerol | cytosol | 2.7.7.41 | BM43_RS35850 | -
Phosphatidylserine syntase (n-C12:0) | L-Serine + CDP-1,2-didodecanoylglycerol => CMP + 2 H+ + phosphatidylserine didodecanoyl | cytosol | 2.7.8.8 | BM43_RS18810 | -
Phosphatidylserine decarboxylase (n-C12:0) | 2 H+ + phosphatidylserine didodecanoyl <=> CO2 + phosphatidylethanolamine didodecanoyl | cytosol | 4.1.1.65 | BM43_RS14575 and BM43_RS18815 | -
Phospholipase A1 (phosphatidylethanolamine, n-C12:0) (periplasm) | H2O + phosphatidylethanolamine didodecanoyl <=> H+ + ddca + 2-Acyl-sn-glycero-3-phosphoethanolamine dodecanoyl | cytosol | 3.1.1.32 | BM43_RS34430 | -
Lysophospholipase L2 (2-acylglycerophosphoglycerol, n-C12:0) | H2O + 2-Acyl-sn-glycero-3-phosphoglycerol dodecanoyl <=> H+ + ddca + Glycerophosphoglycerol | cytosol | 3.1.1.5 | BM43_RS28450 | -
Phospholipase A2 (phosphatidylglycerol, n-C12:0) (periplasm) | H2O + Phosphatidylglycerol didodecanoyl <=> H+ + ddca + 1-Acyl-sn-glycero-3-phosphoglycerol dodecanoyl | cytosol | 3.1.1.4 | BM43_RS34430 | -
Phospholipase A1 (phosphatidate, n-C12:0) (periplasm) | H2O + 1,2-didodecanoyl-sn-glycerol 3-phosphate <=> H+ + ddca + 2-dodecanoyl-sn-glycerol 3-phosphate | cytosol | 3.1.1.32 | BM43_RS34430 | -
Phospholipase A2 (phosphatidate, n-C12:0) (periplasm) | H2O + 1,2-didodecanoyl-sn-glycerol 3-phosphate <=> 2 H+ + ddca + 1-dodecanoyl-sn-glycerol 3-phosphate | cytosol | 3.1.1.4 | BM43_RS34430 | -
Lysophospholipase L1 (2-acylglycerophosphoglycerol, n-C12:0) (periplasm) | H2O + 1-Acyl-sn-glycero-3-phosphoglycerol dodecanoyl <=> H+ + ddca + Glycerophosphoglycerol | cytosol | 3.1.1.5 | BM43_RS28450 | -
Phospholipase A2 (phosphatidylethanolamine, n-C12:0) (periplasm) | H2O + phosphatidylethanolamine didodecanoyl <=> H+ + ddca + 1-Acyl-sn-glycero-3-phosphoethanolamine dodecanoyl | cytosol | 3.1.1.4 | BM43_RS34430 | -
Phospholipase A1 (phosphatidylglycerol, n-C12:0) (periplasm) | H2O + Phosphatidylglycerol didodecanoyl <=> H+ + ddca + 2-Acyl-sn-glycero-3-phosphoglycerol dodecanoyl | cytosol | 3.1.1.32 | BM43_RS34430 | -
Lysophospholipase L1 (2-acylglycerophosphoglycerol, n-C16:1) (periplasm) | H2O + 1-Acyl-sn-glycero-3-phosphoglycerol hexadec-9-enoyl <=> H+ + Glycerophosphoglycerol + hexadecenoate | cytosol | 3.1.1.5 | BM43_RS28450 | -
Lysophospholipase L1 (2-acylglycerophosphoglycerol, n-C18:0) (periplasm) | H2O + 1-Acyl-sn-glycero-3-phosphoglycerol octadecanoyl <=> H+ + ocdca + Glycerophosphoglycerol | cytosol | 3.1.1.5 | BM43_RS28450 | -
Phospholipase A1 (phosphatidylethanolamine, n-C18:0) (periplasm) | H2O + phosphatidylethanolamine dioctadecanoyl <=> H+ + ocdca + 2-Acyl-sn-glycero-3-phosphoethanolamine (n-C18:0) | cytosol | 3.1.1.32 | BM43_RS34430 | -
Phospholipase A1 (phosphatidate, n-C18:0) (periplasm) | H2O + 1,2-dioctadecanoyl-sn-glycerol 3-phosphate <=> H+ + ocdca + 2-octadecanoyl-sn-glycerol 3-phosphate | cytosol | 3.1.1.32 | BM43_RS34430 | -
Phospholipase A2 (phosphatidylglycerol, n-C18:0) (periplasm) | H2O + Phosphatidylglycerol dioctadecanoyl <=> H+ + ocdca + 1-Acyl-sn-glycero-3-phosphoglycerol octadecanoyl | cytosol | 3.1.1.4 | BM43_RS34430 | -
Lysophospholipase L2 (2-acylglycerophosphoglycerol, n-C18:0) | H2O + 2-Acyl-sn-glycero-3-phosphoglycerol octadecanoyl <=> H+ + ocdca + Glycerophosphoglycerol | cytosol | 3.1.1.5 | BM43_RS28450 | -
Phospholipase A2 (phosphatidylethanolamine, n-C18:0) (periplasm) | H2O + phosphatidylethanolamine dioctadecanoyl <=> 3 H+ + ocdca + L-2-Lysophosphatidylethanolamine | cytosol | 3.1.1.4 | BM43_RS34430 | -
Phospholipase A1 (phosphatidylglycerol, n-C18:0) (periplasm) | H2O + Phosphatidylglycerol dioctadecanoyl <=> H+ + ocdca + 2-Acyl-sn-glycero-3-phosphoglycerol octadecanoyl | cytosol | 3.1.1.32 | BM43_RS34430 | -
Phospholipase A2 (phosphatidate, n-C18:0) (periplasm) | H2O + 1,2-dioctadecanoyl-sn-glycerol 3-phosphate <=> 2 H+ + ocdca + 1-octadecanoyl-sn-glycerol 3-phosphate | cytosol | 3.1.1.4 | BM43_RS34430 | -
1-octadecanoyl-sn-glycerol 3-phosphate O-acyltransferase (n-C18:0) | 2 H+ + Octadecanoyl-ACP + 1-octadecanoyl-sn-glycerol 3-phosphate => ACP + 1,2-dioctadecanoyl-sn-glycerol 3-phosphate | cytosol | 2.3.1.51 | BM43_RS27535 | -
CDP-diacylglycerol synthetase (n-C18:0) | CTP + 1,2-dioctadecanoyl-sn-glycerol 3-phosphate <=> PPi + H+ + CDP-1,2-dioctadecanoylglycerol | cytosol | 2.7.7.41 | BM43_RS35850 | -
Phosphatidylserine syntase (n-C18:0) | L-Serine + CDP-1,2-dioctadecanoylglycerol => CMP + 2 H+ + phosphatidylserine dioctadecanoyl | cytosol | 2.7.8.8 | BM43_RS18810 | -
Phosphatidylserine decarboxylase (n-C18:0) | 2 H+ + phosphatidylserine dioctadecanoyl <=> CO2 + phosphatidylethanolamine dioctadecanoyl | cytosol | 4.1.1.65 | BM43_RS14575 and BM43_RS18815 | -
Phosphatidylglycerol synthase (n-C18:0) | Glycerol-3-phosphate + CDP-1,2-dioctadecanoylglycerol <=> CMP + Phosphatidylglycerophosphate dioctadecanoyl | cytosol | 2.7.8.5 | BM43_RS28900 and BM43_RS05580 | -
phosphatidylglycerol phosphate phosphatase (n-C18:0) | H2O + Phosphatidylglycerophosphate dioctadecanoyl => Phosphate + H+ + Phosphatidylglycerol dioctadecanoyl | cytosol | 3.1.3.27 | BM43_RS26475 | -
CDP-Diacylglycerol pyrophostatase (n-C18:0) | H2O + CDP-1,2-dioctadecanoylglycerol => CMP + H+ + 1,2-dioctadecanoyl-sn-glycerol 3-phosphate | cytosol | 3.6.1.26 | BM43_RS29480 | -
diacylglycerol kinase (n-C18:0) | ATP + 1,2-Diacyl-sn-glycerol dioctadecanoyl <=> ADP + 1,2-dioctadecanoyl-sn-glycerol 3-phosphate | cytosol | 2.7.1.107 | BM43_RS18865 | -
Phospholipase A2 (phosphatidylethanolamine, n-C18:1) (periplasm) | H2O + phosphatidylethanolamine dioctadec-11-enoyl <=> H+ + L-2-Lysophosphatidylethanolamine + octadecenoate | cytosol | 3.1.1.4 | BM43_RS34430 | -
Lysophospholipase L1 (2-acylglycerophosphoethanolamine, n-C18:0) (periplasm) | H2O + H+ + L-2-Lysophosphatidylethanolamine => Glycerophosphoethanolamine + ocdca | cytosol | 3.1.1.5 | BM43_RS28450 | -
Lysophospholipase L1 (2-acylglycerophosphoethanolamine, n-C16:0) (periplasm) | H2O + 1-Acyl-sn-glycero-3-phosphoethanolamine hexadecanoyl <=> H+ + Palmitate + Glycerophosphoethanolamine | cytosol | 3.1.1.5 | BM43_RS28450 | -
Lysophospholipase L1 (2-acylglycerophosphoglycerol, n-C16:0) (periplasm) | H2O + 1-Acyl-sn-glycero-3-phosphoglycerol hexadecanoyl <=> H+ + Palmitate + Glycerophosphoglycerol | cytosol | 3.1.1.5 | BM43_RS28450 | -
Phospholipase A2 (phosphatidate, n-C16:0) (periplasm) | H2O + 1,2-dihexadecanoyl-sn-glycerol 3-phosphate <=> H+ + Palmitate + 1-hexadecanoyl-sn-glycerol 3-phosphate | cytosol | 3.1.1.4 | BM43_RS34430 | -
Lysophospholipase L2 (2-acylglycerophosphoglycerol, n-C16:0) | H2O + 2-Acyl-sn-glycero-3-phosphoglycerol hexadecanoyl <=> H+ + Palmitate + Glycerophosphoglycerol | cytosol | 3.1.1.5 | BM43_RS28450 | -
Phospholipase A1 (phosphatidylglycerol, n-C16:0) (periplasm) | H2O + Phosphatidylglycerol dihexadecanoyl <=> H+ + Palmitate + 2-Acyl-sn-glycero-3-phosphoglycerol hexadecanoyl | cytosol | 3.1.1.32 | BM43_RS34430 | -
Lysophospholipase L2 (2-acylglycerophosphoglycerol, n-C14:0) | H2O + 2-Acyl-sn-glycero-3-phosphoglycerol tetradecanoyl <=> H+ + Glycerophosphoglycerol + Myristic acid | cytosol | 3.1.1.5 | BM43_RS28450 | -
Lysophospholipase L2 (2-acylglycerophosphoglycerol, n-C18:1) | H2O + 2-Acyl-sn-glycero-3-phosphoglycerol octadec-11-enoyl <=> H+ + Glycerophosphoglycerol + octadecenoate | cytosol | 3.1.1.5 | BM43_RS28450 | -
Lysophospholipase L1 (2-acylglycerophosphoglycerol, n-C14:0) (periplasm) | H2O + 1-Acyl-sn-glycero-3-phosphoglycerol tetradecanoyl <=> H+ + Glycerophosphoglycerol + Myristic acid | cytosol | 3.1.1.5 | BM43_RS28450 | -
Lysophospholipase L1 (2-acylglycerophosphoglycerol, n-C18:1) (periplasm) | H2O + 1-Acyl-sn-glycero-3-phosphoglycerol octadec-11-enoyl <=> H+ + Glycerophosphoglycerol + octadecenoate | cytosol | 3.1.1.5 | BM43_RS28450 | -
Lysophospholipase L2 (2-acylglycerophosphoglycerol, n-C16:1) | H2O + 2-Acyl-sn-glycero-3-phosphoglycerol hexadec-9-enoyl <=> H+ + Glycerophosphoglycerol + hexadecenoate | cytosol | 3.1.1.5 | BM43_RS28450 | -
Phospholipase A1 (phosphatidylethanolamine, n-C16:1) (periplasm) | H2O + phosphatidylethanolamine dihexadec-9enoyl <=> H+ + hexadecenoate + 2-Acyl-sn-glycero-3-phosphoethanolamine hexadec-9-enoyl | cytosol | 3.1.1.32 | BM43_RS34430 | -
Phospholipase A1 (phosphatidylglycerol, n-C16:1) (periplasm) | H2O + Phosphatidylglycerol dihexadec-9-enoyl <=> H+ + hexadecenoate + 2-Acyl-sn-glycero-3-phosphoglycerol hexadec-9-enoyl | cytosol | 3.1.1.32 | BM43_RS34430 | -
Phospholipase A2 (phosphatidylethanolamine, n-C16:1) (periplasm) | H2O + phosphatidylethanolamine dihexadec-9enoyl <=> H+ + hexadecenoate + 1-Acyl-sn-glycero-3-phosphoethanolamine hexadec-9-enoyl | cytosol | 3.1.1.4 | BM43_RS34430 | -
Phospholipase A2 (phosphatidylglycerol, n-C16:1) (periplasm) | H2O + Phosphatidylglycerol dihexadec-9-enoyl <=> H+ + hexadecenoate + 1-Acyl-sn-glycero-3-phosphoglycerol hexadec-9-enoyl | cytosol | 3.1.1.4 | BM43_RS34430 | -
Phospholipase A2 (phosphatidate, n-C16:1) (periplasm) | H2O + 1,2-dihexadec-9-enoyl-sn-glycerol 3-phosphate <=> H+ + hexadecenoate + 1-hexadec-9-enoyl-sn-glycerol 3-phosphate | cytosol | 3.1.1.4 | BM43_RS34430 | -
Phospholipase A1 (phosphatidate, n-C16:1) (periplasm) | H2O + 1,2-dihexadec-9-enoyl-sn-glycerol 3-phosphate <=> H+ + hexadecenoate + 2-hexadec-9-enoyl-sn-glycerol 3-phosphate | cytosol | 3.1.1.32 | BM43_RS34430 | -
Lysophospholipase L2 (2-acylglycerophosphoethanolamine, n-C16:1) | H2O + 2-Acyl-sn-glycero-3-phosphoethanolamine hexadec-9-enoyl <=> H+ + Glycerophosphoethanolamine + hexadecenoate | cytosol | 3.1.1.5 | BM43_RS28450 | -
Lysophospholipase L1 (2-acylglycerophosphoethanolamine, n-C14:1) (periplasm) | H2O + 1-Acyl-sn-glycero-3-phosphoethanolamine tetradec-7-enoyl <=> H+ + Glycerophosphoethanolamine + tetradecenoate | cytosol | 3.1.1.5 | BM43_RS28450 | -
Lysophospholipase L1 (2-acylglycerophosphotidate, n-C16:1) (periplasm) | H2O + 1-hexadec-9-enoyl-sn-glycerol 3-phosphate <=> 2 H+ + Glycerol-3-phosphate + hexadecenoate | cytosol | 3.1.1.5 | BM43_RS28450 | -
glycerol-3-phosphate acyltransferase (C14:0) | Glycerol-3-phosphate + Myristoyl-ACP => ACP + 1-tetradecanoyl-sn-glycerol 3-phosphate | cytosol | 2.3.1.15 | BM43_RS20575 and BM43_RS28780 | -
1-tetradecanoyl-sn-glycerol 3-phosphate O-acyltransferase (n-C14:0) | H+ + Myristoyl-ACP + 1-tetradecanoyl-sn-glycerol 3-phosphate => ACP + 1,2-ditetradecanoyl-sn-glycerol 3-phosphate | cytosol | 2.3.1.51 | BM43_RS27535 | -
Phospholipase A1 (phosphatidate, n-C14:0) (periplasm) | H2O + 1,2-ditetradecanoyl-sn-glycerol 3-phosphate <=> H+ + Myristic acid + 2-tetradecanoyl-sn-glycerol 3-phosphate | cytosol | 3.1.1.32 | BM43_RS34430 | -
Phospholipase A2 (phosphatidylglycerol, n-C14:0) (periplasm) | H2O + Phosphatidylglycerol ditetradecanoyl <=> H+ + Myristic acid + 1-Acyl-sn-glycero-3-phosphoglycerol tetradecanoyl | cytosol | 3.1.1.4 | BM43_RS34430 | -
Phospholipase A1 (phosphatidylglycerol, n-C14:0) (periplasm) | H2O + Phosphatidylglycerol ditetradecanoyl <=> H+ + Myristic acid + 2-Acyl-sn-glycero-3-phosphoglycerol tetradecanoyl | cytosol | 3.1.1.32 | BM43_RS34430 | -
Lysophospholipase L2 (2-acylglycerophosphotidate, n-C14:0) | H2O + 2-tetradecanoyl-sn-glycerol 3-phosphate <=> 2 H+ + Glycerol-3-phosphate + Myristic acid | cytosol | 3.1.1.5 | BM43_RS28450 | -
glycerol-3-phosphate acyltransferase (C18:1) | 2 H+ + Glycerol-3-phosphate + Octadecenoyl-ACP => ACP + 1-octadec-11-enoyl-sn-glycerol 3-phosphate | cytosol | 2.3.1.15 | BM43_RS20575 and BM43_RS28780 | -
1-octadec-7-enoyl-sn-glycerol 3-phosphate O-acyltransferase (n-C18:1) | H+ + Octadecenoyl-ACP + 1-octadec-11-enoyl-sn-glycerol 3-phosphate => ACP + 1,2-dioctadec-11-enoyl-sn-glycerol 3-phosphate | cytosol | 2.3.1.51 | BM43_RS27535 | -
diacylglycerol kinase (n-C18:1) | ATP + 1,2-Diacyl-sn-glycerol dioctadec-11-enoyl <=> ADP + 1,2-dioctadec-11-enoyl-sn-glycerol 3-phosphate | cytosol | 2.7.1.107 | BM43_RS18865 | -
CDP-diacylglycerol synthetase (n-C18:1) | CTP + 1,2-dioctadec-11-enoyl-sn-glycerol 3-phosphate <=> PPi + H+ + CDP-1,2-dioctadec-11-enoylglycerol | cytosol | 2.7.7.41 | BM43_RS35850 | -
CDP-Diacylglycerol pyrophostatase (n-C18:1) | H2O + CDP-1,2-dioctadec-11-enoylglycerol => CMP + H+ + 1,2-dioctadec-11-enoyl-sn-glycerol 3-phosphate | cytosol | 3.6.1.26 | BM43_RS29480 | -
Phospholipase A2 (phosphatidate, n-C18:1) (periplasm) | H2O + 1,2-dioctadec-11-enoyl-sn-glycerol 3-phosphate <=> H+ + octadecenoate + 1-octadec-11-enoyl-sn-glycerol 3-phosphate | cytosol | 3.1.1.4 | BM43_RS34430 | -
Phospholipase A2 (phosphatidylglycerol, n-C18:1) (periplasm) | H2O + Phosphatidylglycerol dioctadec-11-enoyl <=> H+ + octadecenoate + 1-Acyl-sn-glycero-3-phosphoglycerol octadec-11-enoyl | cytosol | 3.1.1.4 | BM43_RS34430 | -
Phospholipase A1 (phosphatidylethanolamine, n-C18:1) (periplasm) | H2O + phosphatidylethanolamine dioctadec-11-enoyl <=> H+ + octadecenoate + 2-Acyl-sn-glycero-3-phosphoethanolamine octadec-11-enoyl | cytosol | 3.1.1.32 | BM43_RS34430 | -
Phosphatidylserine syntase (n-C18:1) | L-Serine + CDP-1,2-dioctadec-11-enoylglycerol => CMP + 2 H+ + phosphatidylserine dioctadec-11-enoyl | cytosol | 2.7.8.8 | BM43_RS18810 | -
Phosphatidylserine decarboxylase (n-C18:1) | 2 H+ + phosphatidylserine dioctadec-11-enoyl <=> CO2 + phosphatidylethanolamine dioctadec-11-enoyl | cytosol | 4.1.1.65 | BM43_RS14575 and BM43_RS18815 | -
Phosphatidylglycerol synthase (n-C14:1) | Glycerol-3-phosphate + CDP-1,2-ditetradec-7-enoylglycerol <=> CMP + Phosphatidylglycerophosphate ditetradec-7-enoyl | cytosol | 2.7.8.5 | BM43_RS28900 and BM43_RS05580 | -
phosphatidylglycerol phosphate phosphatase (n-C14:1) | H2O + Phosphatidylglycerophosphate ditetradec-7-enoyl => Phosphate + H+ + Phosphatidylglycerol ditetradec-7-enoyl | cytosol | 3.1.3.27 | BM43_RS26475 | -
Phospholipase A2 (phosphatidylglycerol, n-C14:1) (periplasm) | H2O + Phosphatidylglycerol ditetradec-7-enoyl => H+ + tetradecenoate + 1-Acyl-sn-glycero-3-phosphoglycerol tetradec-7-enoyl | cytosol | 3.1.1.4 | BM43_RS34430 | -
Phospholipase A1 (phosphatidylglycerol, n-C14:1) (periplasm) | H2O + Phosphatidylglycerol ditetradec-7-enoyl => H+ + tetradecenoate + 2-Acyl-sn-glycero-3-phosphoglycerol tetradec-7-enoyl | cytosol | 3.1.1.32 | BM43_RS34430 | -
Lysophospholipase L2 (2-acylglycerophosphoglycerol, n-C14:1) | H2O + 2-Acyl-sn-glycero-3-phosphoglycerol tetradec-7-enoyl => H+ + Glycerophosphoglycerol + tetradecenoate | cytosol | 3.1.1.5 | BM43_RS28450 | -
glycerol-3-phosphate acyltransferase (C14:1) | 2 H+ + Glycerol-3-phosphate + Tetradecenoyl-ACP => ACP + 1-tetradec-7-enoyl-sn-glycerol 3-phosphate | cytosol | 2.3.1.15 | BM43_RS20575 and BM43_RS28780 | -
Lysophospholipase L1 (2-acylglycerophosphotidate, n-C14:1) (periplasm) | H2O + 1-tetradec-7-enoyl-sn-glycerol 3-phosphate => 2 H+ + Glycerol-3-phosphate + tetradecenoate | cytosol | 3.1.1.5 | BM43_RS28450 | -
Phosphatidylglycerol synthase (n-C14:0) | Glycerol-3-phosphate + CDP-1,2-ditetradecanoylglycerol <=> CMP + Phosphatidylglycerophosphate ditetradecanoyl | cytosol | 2.7.8.5 | BM43_RS28900 and BM43_RS05580 | -
phosphatidylglycerol phosphate phosphatase (n-C14:0) | H2O + Phosphatidylglycerophosphate ditetradecanoyl => Phosphate + H+ + Phosphatidylglycerol ditetradecanoyl | cytosol | 3.1.3.27 | BM43_RS26475 | -
glycerol-3-phosphate acyltransferase (C16:1) | 2 H+ + Glycerol-3-phosphate + Hexadecenoyl-ACP => ACP + 1-hexadec-9-enoyl-sn-glycerol 3-phosphate | cytosol | 2.3.1.15 | BM43_RS20575 and BM43_RS28780 | -
1-hexadec-7-enoyl-sn-glycerol 3-phosphate O-acyltransferase (n-C16:1) | H+ + Hexadecenoyl-ACP + 1-hexadec-9-enoyl-sn-glycerol 3-phosphate => ACP + 1,2-dihexadec-9-enoyl-sn-glycerol 3-phosphate | cytosol | 2.3.1.51 | BM43_RS27535 | -
CDP-diacylglycerol synthetase (n-C16:1) | CTP + 1,2-dihexadec-9-enoyl-sn-glycerol 3-phosphate <=> PPi + H+ + CDP-1,2-dihexadec-9-enoylglycerol | cytosol | 2.7.7.41 | BM43_RS35850 | -
Phosphatidylserine syntase (n-C16:1) | L-Serine + CDP-1,2-dihexadec-9-enoylglycerol => CMP + 2 H+ + phosphatidylserine dihexadec-9-enoyl | cytosol | 2.7.8.8 | BM43_RS18810 | -
Phosphatidylserine decarboxylase (n-C16:1) | 2 H+ + phosphatidylserine dihexadec-9-enoyl <=> CO2 + phosphatidylethanolamine dihexadec-9enoyl | cytosol | 4.1.1.65 | BM43_RS14575 and BM43_RS18815 | -
CDP-Diacylglycerol pyrophostatase (n-C16:1) | H2O + CDP-1,2-dihexadec-9-enoylglycerol => CMP + H+ + 1,2-dihexadec-9-enoyl-sn-glycerol 3-phosphate | cytosol | 3.6.1.26 | BM43_RS29480 | -
diacylglycerol kinase (n-C16:1) | ATP + 1,2-Diacyl-sn-glycerol dihexadec-9-enoyl <=> ADP + 1,2-dihexadec-9-enoyl-sn-glycerol 3-phosphate | cytosol | 2.7.1.107 | BM43_RS18865 | -
Phosphatidylglycerol synthase (n-C16:1) | Glycerol-3-phosphate + CDP-1,2-dihexadec-9-enoylglycerol <=> CMP + Phosphatidylglycerophosphate dihexadec-9-enoyl | cytosol | 2.7.8.5 | BM43_RS28900 and BM43_RS05580 | -
phosphatidylglycerol phosphate phosphatase (n-C16:1) | H2O + Phosphatidylglycerophosphate dihexadec-9-enoyl => Phosphate + H+ + Phosphatidylglycerol dihexadec-9-enoyl | cytosol | 3.1.3.27 | BM43_RS26475 | -
glycerol-3-phosphate acyltransferase (C16:0) | 2 H+ + Glycerol-3-phosphate + Palmitoyl-ACP => ACP + 1-hexadecanoyl-sn-glycerol 3-phosphate | cytosol | 2.3.1.15 | BM43_RS20575 and BM43_RS28780 | -
1-hexadecanoyl-sn-glycerol 3-phosphate O-acyltransferase (n-C16:0) | H+ + Palmitoyl-ACP + 1-hexadecanoyl-sn-glycerol 3-phosphate => ACP + 1,2-dihexadecanoyl-sn-glycerol 3-phosphate | cytosol | 2.3.1.51 | BM43_RS27535 | -
diacylglycerol kinase (n-C16:0) | ATP + 1,2-Diacyl-sn-glycerol dihexadecanoyl <=> ADP + 1,2-dihexadecanoyl-sn-glycerol 3-phosphate | cytosol | 2.7.1.107 | BM43_RS18865 | -
CDP-diacylglycerol synthetase (n-C16:0) | CTP + 1,2-dihexadecanoyl-sn-glycerol 3-phosphate <=> PPi + H+ + CDP-1,2-dihexadecanoylglycerol | cytosol | 2.7.7.41 | BM43_RS35850 | -
CDP-Diacylglycerol pyrophostatase (n-C16:0) | H2O + CDP-1,2-dihexadecanoylglycerol => CMP + H+ + 1,2-dihexadecanoyl-sn-glycerol 3-phosphate | cytosol | 3.6.1.26 | BM43_RS29480 | -
Phosphatidylserine syntase (n-C16:0) | L-Serine + CDP-1,2-dihexadecanoylglycerol => CMP + 2 H+ + phosphatidylserine dihexadecanoyl | cytosol | 2.7.8.8 | BM43_RS18810 | -
Phosphatidylserine decarboxylase (n-C16:0) | 2 H+ + phosphatidylserine dihexadecanoyl <=> CO2 + phosphatidylethanolamine dihexadecanoyl | cytosol | 4.1.1.65 | BM43_RS14575 and BM43_RS18815 | -
Lysophospholipase L1 (2-acylglycerophosphotidate, n-C14:0) (periplasm) | H2O + 1-tetradecanoyl-sn-glycerol 3-phosphate <=> H+ + Glycerol-3-phosphate + Myristic acid | cytosol | 3.1.1.5 | BM43_RS28450 | -
Phosphatidylglycerol synthase (n-C12:0) | Glycerol-3-phosphate + CDP-1,2-didodecanoylglycerol <=> CMP + Phosphatidylglycerophosphate didodecanoyl | cytosol | 2.7.8.5 | BM43_RS28900 and BM43_RS05580 | -
phosphatidylglycerol phosphate phosphatase (n-C14:0) | H2O + Phosphatidylglycerophosphate didodecanoyl => Phosphate + H+ + Phosphatidylglycerol didodecanoyl | cytosol | 3.1.3.27 | BM43_RS26475 | -
Phospholipase A2 (phosphatidylethanolamine, n-C14:0) (periplasm) | H2O + phosphatidylethanolamine ditetradecanoyl <=> H+ + Myristic acid + 1-Acyl-sn-glycero-3-phosphoethanolamine tetradecanoyl | cytosol | 3.1.1.4 | BM43_RS34430 | -
Phospholipase A1 (phosphatidylethanolamine, n-C14:0) (periplasm) | H2O + phosphatidylethanolamine ditetradecanoyl <=> H+ + Myristic acid + 2-Acyl-sn-glycero-3-phosphoethanolamine tetradecanoyl | cytosol | 3.1.1.32 | BM43_RS34430 | -
Phospholipase A2 (phosphatidate, n-C14:0) (periplasm) | H2O + 1,2-ditetradecanoyl-sn-glycerol 3-phosphate <=> 2 H+ + Myristic acid + 1-tetradecanoyl-sn-glycerol 3-phosphate | cytosol | 3.1.1.4 | BM43_RS34430 | -
1-tetradec-7-enoyl-sn-glycerol 3-phosphate O-acyltransferase (n-C14:1) | H+ + Tetradecenoyl-ACP + 1-tetradec-7-enoyl-sn-glycerol 3-phosphate => ACP + 1,2-ditetradec-7-enoyl-sn-glycerol 3-phosphate | cytosol | 2.3.1.51 | BM43_RS27535 | -
Phospholipase A1 (phosphatidate, n-C14:1) (periplasm) | H2O + 1,2-ditetradec-7-enoyl-sn-glycerol 3-phosphate => H+ + tetradecenoate + 2-tetradec-7-enoyl-sn-glycerol 3-phosphate | cytosol | 3.1.1.32 | BM43_RS34430 | -
Lysophospholipase L2 (2-acylglycerophosphotidate, n-C14:1) | H2O + 2-tetradec-7-enoyl-sn-glycerol 3-phosphate => 2 H+ + Glycerol-3-phosphate + tetradecenoate | cytosol | 3.1.1.5 | BM43_RS28450 | -
CDP-diacylglycerol synthetase (n-C14:0) | CTP + 1,2-ditetradecanoyl-sn-glycerol 3-phosphate <=> PPi + H+ + CDP-1,2-ditetradecanoylglycerol | cytosol | 2.7.7.41 | BM43_RS35850 | -
Phosphatidylserine syntase (n-C14:0) | L-Serine + CDP-1,2-ditetradecanoylglycerol => CMP + 2 H+ + phosphatidylserine ditetradecanoyl | cytosol | 2.7.8.8 | BM43_RS18810 | -
Phosphatidylserine decarboxylase (n-C14:0) | 2 H+ + phosphatidylserine ditetradecanoyl <=> CO2 + phosphatidylethanolamine ditetradecanoyl | cytosol | 4.1.1.65 | BM43_RS14575 and BM43_RS18815 | -
CDP-Diacylglycerol pyrophostatase (n-C14:0) | H2O + CDP-1,2-ditetradecanoylglycerol => CMP + H+ + 1,2-ditetradecanoyl-sn-glycerol 3-phosphate | cytosol | 3.6.1.26 | BM43_RS29480 | -
diacylglycerol kinase (n-C14:0) | ATP + 1,2-Diacyl-sn-glycerol ditetradecanoyl <=> ADP + 1,2-ditetradecanoyl-sn-glycerol 3-phosphate | cytosol | 2.7.1.107 | BM43_RS18865 | -
CDP-Diacylglycerol pyrophostatase (n-C12:0) | H2O + CDP-1,2-didodecanoylglycerol => CMP + H+ + 1,2-didodecanoyl-sn-glycerol 3-phosphate | cytosol | 3.6.1.26 | BM43_RS29480 | -
diacylglycerol kinase (n-C12:0) | ATP + 1,2-Diacyl-sn-glycerol didodecanoyl <=> ADP + 1,2-didodecanoyl-sn-glycerol 3-phosphate | cytosol | 2.7.1.107 | BM43_RS18865 | -
ethanolamine ammonia-lyase (acetaldehyde-forming) | Aminoethanol => NH3 + Acetaldehyde | cytosol | 4.3.1.7 | BM43_RS24220 or BM43_RS24225 | -
Phosphatidylserine syntase (n-C14:1) | L-Serine + CDP-1,2-ditetradec-7-enoylglycerol => CMP + 2 H+ + phosphatidylserine ditetradec-7-enoyl | cytosol | 2.7.8.8 | BM43_RS18810 | -
Phosphatidylserine decarboxylase (n-C14:1) | 2 H+ + phosphatidylserine ditetradec-7-enoyl <=> CO2 + phosphatidylethanolamine ditetradec-7-enoyl | cytosol | 4.1.1.65 | BM43_RS14575 and BM43_RS18815 | -
Phospholipase A2 (phosphatidylethanolamine, n-C14:1) (periplasm) | H2O + phosphatidylethanolamine ditetradec-7-enoyl => H+ + tetradecenoate + 1-Acyl-sn-glycero-3-phosphoethanolamine tetradec-7-enoyl | cytosol | 3.1.1.4 | BM43_RS34430 | -
Phospholipase A1 (phosphatidylethanolamine, n-C14:1) (periplasm) | H2O + phosphatidylethanolamine ditetradec-7-enoyl => H+ + tetradecenoate + 2-Acyl-sn-glycero-3-phosphoethanolamine tetradec-7-enoyl | cytosol | 3.1.1.32 | BM43_RS34430 | -
Lysophospholipase L2 (2-acylglycerophosphoethanolamine, n-C14:1) | H2O + 2-Acyl-sn-glycero-3-phosphoethanolamine tetradec-7-enoyl => H+ + Glycerophosphoethanolamine + tetradecenoate | cytosol | 3.1.1.5 | BM43_RS28450 | -
sn-Glycero-3-phosphocholine glycerophosphohydrolase | H2O + Glycerophosphocholine => H+ + Glycerol-3-phosphate + Choline | cytosol | 3.1.4.2, 3.1.4.46 | BM43_RS25440 and BM43_RS08520 | -

Genes: BM43_RS34430, BM43_RS28450, BM43_RS27535, BM43_RS24220, BM43_RS24225, BM43_RS18865, BM43_RS35850, BM43_RS18810, BM43_RS25440, BM43_RS08520, BM43_RS29480, BM43_RS14575, BM43_RS18815, BM43_RS26475, BM43_RS21985, BM43_RS20575, BM43_RS28780, BM43_RS28900, BM43_RS05580, BM43_RS21220